Secondary transporters in an organism or community that the file does not name
Subsystem of 778_or_mb1_mdr_rdr_dp_mb2_lib_bz_fix (JorgeAEP/JorgeEspejel_MasterThesis), a genome-scale metabolic model of an organism or community that the file does not name. It holds 6 reactions and 3 genes.
The model file names no subsystems; reactions are grouped by the subsystem or pathway that their identifiers have in BiGG, VMH, KEGG or MetaCyc, so a group may be only a fragment of its pathway.

reaction | equation | compartment | EC | gene rule | PMID
CELBt2 | Cellobiose [extracellular space] + H+ [extracellular space] => Cellobiose [cytosol] + H+ [cytosol] | several | - | CMBLPF_00050 | -
GALt2_3 | Beta D-Galactose [extracellular space] + H+ [extracellular space] => Beta D-Galactose [cytosol] + H+ [cytosol] | several | - | CMBLPF_00050 | -
GLCAt2 | Alpha D-glucose [extracellular space] + H+ [extracellular space] => Alpha D-glucose [cytosol] + H+ [cytosol] | several | - | CMBLPF_00050 | -
MALt3r | H+ [extracellular space] + L-Malate [cytosol] => H+ [cytosol] + L-Malate [extracellular space] | several | - | CMBLPF_00244 | -
D sorbitol transport in via proton symport | H+ [extracellular space] + D-Sorbitol [extracellular space] => H+ [cytosol] + D-Sorbitol [cytosol] | several | - | CMBLPF_00050 | -
Major Facilitator(MFS) TCDB:2.A.1.14.6 | Sodium [extracellular space] + Phosphate [extracellular space] => Sodium [cytosol] + Phosphate [cytosol] | several | - | CMBLPF_00525 | -